Purine metabolism in Lacticaseibacillus rhamnosus
Subsystem of Lactobacillus rhamnosus 2166 (Tjmoutinho/Lactobacillus), a genome-scale metabolic model of Lacticaseibacillus rhamnosus. It holds 52 reactions and 56 genes.
The model file names no subsystems; reactions are grouped by the subsystem or pathway that their identifiers have in BiGG, VMH, KEGG or MetaCyc, so a group may be only a fragment of its pathway.

- H2O + ATP => ADP + Phosphate + H+ in the cytosol. ATP phosphohydrolase (protein-secreting) (EC 3.6.1.15, 3.6.1.3, 3.6.1.5), encoded by 1381116_._3_._peg_._2890 or 1381116_._3_._peg_._896 or 1381116_._3_._peg_._897.
- H2O + Guanosine 3',5'-bis(diphosphate) => PPi + GDP in the cytosol. guanosine-3',5'-bis(diphosphate) 3'-diphosphohydrolase (EC 3.1.7.2), encoded by 1381116_._3_._peg_._635.
- ATP + AMP + H+ <=> 2 ADP in the cytosol. ATP:AMP phosphotransferase (EC 2.7.4.3), encoded by 1381116_._3_._peg_._2698.
- GTP + trdrd => H2O + dGTP + trdox in the cytosol. 2'-Deoxyguanosine 5'-triphosphate:oxydized-thioredoxin 2'-oxidoreductase (EC 1.17.4.2), encoded by 1381116_._3_._peg_._3478 or 1381116_._3_._peg_._3479.
- ATP + dGDP <=> ADP + dGTP in the cytosol. ATP:dGDP phosphotransferase (EC 2.7.4.6), encoded by 1381116_._3_._peg_._676.
- ATP + Deoxyguanosine <=> ADP + H+ + dGMP in the cytosol. ATP:deoxyguanosine 5'-phosphotransferase (EC 2.7.1.113), encoded by (1381116_._3_._peg_._2797 and 1381116_._3_._peg_._2797) or 1381116_._3_._peg_._2797.
- ATP + H+ + dGMP <=> ADP + dGDP in the cytosol. ATP:(d)GMP phosphotransferase (EC 2.7.4.12, 2.7.4.8), encoded by 1381116_._3_._peg_._3436 or 1381116_._3_._peg_._3436.
- H2O + L-Glutamine + PRPP => PPi + L-Glutamate + H+ + 5-Phosphoribosylamine in the cytosol. 5-phosphoribosylamine:diphosphate phospho-alpha-D-ribosyltransferase (glutamate-amidating) (EC 2.4.2.14), encoded by (1381116_._3_._peg_._3030 or 1381116_._3_._peg_._3031) or 1381116_._3_._peg_._2099.
- ATP + Glycine + 5-Phosphoribosylamine => ADP + Phosphate + H+ + GAR in the cytosol. 5-Phospho-D-ribosylamine:glycine ligase (ADP-forming) (EC 6.3.4.13), encoded by 1381116_._3_._peg_._1820.
- 10-Formyltetrahydrofolate + GAR <=> H+ + Tetrahydrofolate + N-Formyl-GAR in the cytosol. 10-Formyltetrahydrofolate:5'-phosphoribosylglycinamide formyltransferase (EC 2.1.2.2), encoded by 1381116_._3_._peg_._3035 or 1381116_._3_._peg_._3035.
- 10-Formyltetrahydrofolate + AICAR <=> Tetrahydrofolate + FAICAR in the cytosol. 10-Formyltetrahydrofolate:5'-phosphoribosyl-5-amino-4-imidazolecarboxamide formyltransferase (EC 2.1.2.3), encoded by (1381116_._3_._peg_._3036 or 1381116_._3_._peg_._3037) and (1381116_._3_._peg_._3036 or 1381116_._3_._peg_._3037).
- H2O + IMP <=> FAICAR in the cytosol. IMP 1,2-hydrolase (decyclizing) (EC 2.1.2.3, 3.5.4.10), encoded by (1381116_._3_._peg_._3036 or 1381116_._3_._peg_._3037) and (1381116_._3_._peg_._3036 or 1381116_._3_._peg_._3037).
- H2O + ATP + L-Glutamine + N-Formyl-GAR => ADP + Phosphate + L-Glutamate + H+ + 5'-Phosphoribosylformylglycinamidine in the cytosol. 5'-Phosphoribosylformylglycinamide:L-glutamine amido-ligase (ADP-forming) (EC 6.3.5.3), encoded by 1381116_._3_._peg_._3027 and 1381116_._3_._peg_._3028 and 1381116_._3_._peg_._3029.
- ATP + 5'-Phosphoribosylformylglycinamidine <=> ADP + Phosphate + H+ + AIR in the cytosol. 2-(Formamido)-N1-(5-phosphoribosyl)acetamidine cyclo-ligase (ADP-forming) (EC 6.3.3.1), encoded by (1381116_._3_._peg_._3032 or 1381116_._3_._peg_._3033 or 1381116_._3_._peg_._3034) or (1381116_._3_._peg_._3032 or 1381116_._3_._peg_._3033 or 1381116_._3_._peg_._3034).
- ATP + GDP <=> ADP + GTP in the cytosol. ATP:GDP phosphotransferase (EC 2.7.4.6), encoded by 1381116_._3_._peg_._676.
- Phosphate + Guanosine <=> Guanine + Ribose 1-phosphate in the cytosol. guanosine:phosphate alpha-D-ribosyltransferase (EC 2.4.2.1, 2.4.2.15), encoded by 1381116_._3_._peg_._21 or 1381116_._3_._peg_._22.
- PRPP + Guanine => PPi + H+ + GMP in the cytosol. GMP:diphosphate 5-phospho-alpha-D-ribosyltransferase (EC 2.4.2.22, 2.4.2.7, 2.4.2.8), encoded by 1381116_._3_._peg_._2471 or 1381116_._3_._peg_._2472.
- NADPH + 2 H+ + GMP => NADP + NH3 + IMP in the cytosol. inosine-5'-phosphate:NADP+ oxidoreductase (aminating) (EC 1.6.6.8, 1.7.1.7), encoded by 1381116_._3_._peg_._612.
- GTP + L-Aspartate + IMP => Phosphate + GDP + 2 H+ + Adenylosuccinate in the cytosol. IMP:L-aspartate ligase (GDP-forming) (EC 6.3.4.4), encoded by 1381116_._3_._peg_._1495.
- Adenylosuccinate <=> AMP + Fumarate in the cytosol. N6-(1,2-dicarboxyethyl)AMP AMP-lyase (fumarate-forming) (EC 4.3.2.2), encoded by (1381116_._3_._peg_._767 or 1381116_._3_._peg_._768) or (1381116_._3_._peg_._767 or 1381116_._3_._peg_._768).
- SAICAR <=> H+ + Fumarate + AICAR in the cytosol. 1-(5'-Phosphoribosyl)-5-amino-4-(N-succinocarboxamide)-imidazole AMP-lyase (EC 4.3.2.2), encoded by (1381116_._3_._peg_._767 or 1381116_._3_._peg_._768) or (1381116_._3_._peg_._767 or 1381116_._3_._peg_._768).
- H2O + NAD + IMP <=> NADH + H+ + XMP in the cytosol. IMP:NAD+ oxidoreductase (EC 1.1.1.205), encoded by 1381116_._3_._peg_._439.
- ATP + H+ + GMP <=> ADP + GDP in the cytosol. ATP:GMP phosphotransferase (EC 2.7.4.8), encoded by 1381116_._3_._peg_._3436 or 1381116_._3_._peg_._3436.
- Phosphate + Deoxyguanosine <=> Guanine + deoxyribose-1-phosphate in the cytosol. Deoxyguanosine:orthophosphate ribosyltransferase (EC 2.4.2.1, 2.4.2.4), encoded by 1381116_._3_._peg_._21 or 1381116_._3_._peg_._22.
- H2O + H+ + Guanine => NH3 + XAN in the cytosol. Guanine aminohydrolase (EC 3.5.4.3), encoded by 1381116_._3_._peg_._1677 or 1381116_._3_._peg_._1004.
- PRPP + XAN => PPi + H+ + XMP in the cytosol. XMP:pyrophosphate phosphoribosyltransferase (EC 2.4.2.22, 2.4.2.8), encoded by (1381116_._3_._peg_._2471 or 1381116_._3_._peg_._2472) or 1381116_._3_._peg_._771.
- Phosphate + Xanthosine <=> XAN + Ribose 1-phosphate in the cytosol. Xanthosine:orthophosphate ribosyltransferase (EC 2.4.2.-, 2.4.2.1), encoded by 1381116_._3_._peg_._21 or 1381116_._3_._peg_._22.
- Phosphate + Inosine <=> HYXN + Ribose 1-phosphate in the cytosol. inosine:phosphate alpha-D-ribosyltransferase (EC 2.4.2.1, 2.4.2.15), encoded by 1381116_._3_._peg_._21 or 1381116_._3_._peg_._22.
- PRPP + HYXN => PPi + H+ + IMP in the cytosol. IMP:diphosphate phospho-D-ribosyltransferase (EC 2.4.2.8), encoded by 1381116_._3_._peg_._2471 or 1381116_._3_._peg_._2472.
- Phosphate + Deoxyinosine <=> HYXN + deoxyribose-1-phosphate in the cytosol. Deoxyinosine:orthophosphate ribosyltransferase (EC 2.4.2.1, 2.4.2.4), encoded by 1381116_._3_._peg_._21 or 1381116_._3_._peg_._22.
- Phosphate + Deoxyadenosine <=> Adenine + deoxyribose-1-phosphate in the cytosol. Deoxyadenosine:orthophosphate ribosyltransferase (EC 2.4.2.1), encoded by 1381116_._3_._peg_._21 or 1381116_._3_._peg_._22.
- PRPP + Adenine => PPi + AMP + H+ in the cytosol. AMP:diphosphate phospho-D-ribosyltransferase (EC 2.4.2.7, 2.4.2.8), encoded by 1381116_._3_._peg_._1593.
- Phosphate + Adenosine <=> Adenine + Ribose 1-phosphate in the cytosol. Adenosine:phosphate alpha-D-ribosyltransferase (EC 2.4.2.1), encoded by 1381116_._3_._peg_._21 or 1381116_._3_._peg_._22.
- Phosphate + Urate-3-ribonucleoside <=> Urate + Ribose 1-phosphate in the cytosol. urate-3-ribonucleoside:phosphate D-ribosyltransferase (EC 2.4.2.16), encoded by 1381116_._3_._peg_._1002 or 1381116_._3_._peg_._1003.
- ATP + L-Aspartate + 5'-Phosphoribosyl-4-carboxy-5-aminoimidazole => ADP + Phosphate + H+ + SAICAR in the cytosol. 1-(5-Phosphoribosyl)-5-amino-4-carboxyimidazole:L-aspartate ligase (ADP-forming) (EC 6.3.2.6), encoded by 1381116_._3_._peg_._3026 or (1381116_._3_._peg_._3032 or 1381116_._3_._peg_._3033 or 1381116_._3_._peg_._3034).
- ATP + IDP <=> ADP + ITP in the cytosol. ATP:IDP phosphotransferase (EC 2.7.4.6), encoded by 1381116_._3_._peg_._676.
- H2O + ADPribose => AMP + 2 H+ + ribose-5-phosphate in the cytosol. ADPribose ribophosphohydrolase (EC 3.6.1.-, 3.6.1.13, 3.6.1.21), encoded by 1381116_._3_._peg_._1759 or 1381116_._3_._peg_._2596 or 1381116_._3_._peg_._2597.
- ATP + Deoxyadenosine <=> ADP + H+ + dAMP in the cytosol. ATP:deoxyadenosine 5'-phosphotransferase (EC 2.7.1.76), encoded by 1381116_._3_._peg_._2797 and 1381116_._3_._peg_._2797.
- ATP + H+ + dAMP <=> ADP + dADP in the cytosol. ATP:dAMP phosphotransferase (EC 2.7.4.11, 2.7.4.3), encoded by 1381116_._3_._peg_._2698.
- ATP + dADP <=> ADP + dATP in the cytosol. ATP:dADP phosphotransferase (EC 2.7.4.6), encoded by 1381116_._3_._peg_._676.
- ADP + trdrd => H2O + dADP + trdox in the cytosol. 2'-Deoxyadenosine 5'-diphosphate:oxidized-thioredoxin 2'-oxidoreductase (EC 1.17.4.1), encoded by (1381116_._3_._peg_._1689 or 1381116_._3_._peg_._1690 or 1381116_._3_._peg_._954) and (1381116_._3_._peg_._1691 or 1381116_._3_._peg_._1692 or 1381116_._3_._peg_._953) and (1381116_._3_._peg_._687 or 1381116_._3_._peg_._955).
- ATP + GTP <=> AMP + 2 H+ + Guanosine 5'-triphosphate,3'-diphosphate in the cytosol. ATP:GTP 3'-diphosphotransferase (EC 2.7.6.5), encoded by 1381116_._3_._peg_._635 or (1381116_._3_._peg_._3620 or 1381116_._3_._peg_._3621).
- ATP => PPi + H+ + cAMP in the cytosol. ATP diphosphate-lyase (cyclizing; 3',5'-cyclic-AMP-forming) (EC 4.6.1.1), encoded by 1381116_._3_._peg_._3619 or 1381116_._3_._peg_._3619.
- H2O + 2',3'-Cyclic AMP => H+ + 3'-AMP in the cytosol. 2',3'-Cyclic AMP 3'-nucleotidohydrolase (EC 3.1.4.16), encoded by 1381116_._3_._peg_._292.
- H2O + 2',3'-Cyclic GMP => H+ + Gp in the cytosol. 2',3'-Cyclic GMP 3'-nucleotidohydrolase (EC 3.1.4.16), encoded by 1381116_._3_._peg_._292.
- ATP + Adenosine <=> ADP + AMP + H+ in the cytosol. ATP:adenosine 5'-phosphotransferase (EC 2.7.1.20, 2.7.1.74), encoded by 1381116_._3_._peg_._3100.
- GDP + trdrd => H2O + dGDP + trdox in the cytosol. 2'-Deoxyguanosine 5'-diphosphate:oxidized-thioredoxin 2'-oxidoreductase (EC 1.17.4.1), encoded by (1381116_._3_._peg_._1689 or 1381116_._3_._peg_._1690 or 1381116_._3_._peg_._954) and (1381116_._3_._peg_._1691 or 1381116_._3_._peg_._1692 or 1381116_._3_._peg_._953) and (1381116_._3_._peg_._687 or 1381116_._3_._peg_._955).
- H2O + 5-Hydroxyisourate => H+ + 5-Hydroxy-2-oxo-4-ureido-2,5-dihydro-1H-imidazole-5-carboxylate in the cytosol. 5-Hydroxyisourate amidohydrolase (EC 3.5.2.17), encoded by 1381116_._3_._peg_._1286.
- 5-Hydroxy-2-oxo-4-ureido-2,5-dihydro-1H-imidazole-5-carboxylate => CO2 + (R)-Allantoin in the cytosol. rxn04457, no gene assigned.
- H2O + H+ + Deoxyadenosine => NH3 + Deoxyinosine in the cytosol. Deoxyadenosine aminohydrolase (EC 3.5.4.4), encoded by 1381116_._3_._peg_._1004.
- H2O + H+ + Adenosine => NH3 + Inosine in the cytosol. Adenosine aminohydrolase (EC 3.5.4.4), encoded by 1381116_._3_._peg_._1004.
- ATP + trdrd => H2O + dATP + trdox in the cytosol. 2'-Deoxyadenosine 5'-triphosphate:oxydized-thioredoxin 2'-oxidoreductase (EC 1.17.4.2), encoded by 1381116_._3_._peg_._3478 or 1381116_._3_._peg_._3479.